One subsystem of AGORA2 Escherichia coli DEC10C, a genome-scale metabolic model of Escherichia coli DEC10C, version 2.01: 17 reactions and 30 genes.

- 2-Hydroxybutyrate + NAD+ ⇌ 2-Oxobutanoate + H+ + NADH in the cytosol. 2-Hydroxybutyrate:NAD+ Oxidoreductase (EC 1.1.1.27), encoded by BD55_RS26755.
- 2-Oxobutanoate + CoA → Formate + Propanoyl-CoA in the cytosol. 2-Oxobutanoate formate lyase (EC 2.3.1.54), encoded by (BD55_RS06405 or BD55_RS27145 or BD55_RS22750) or BD55_RS22750.
- H+ + NADPH + acryloyl-CoA(4-) ⇌ NADP+ + Propanoyl-CoA in the cytosol. Acylyl-CoA reductase, encoded by WP_001281376.1.
- H2O + Oxaloacetate + Propanoyl-CoA → 2-methylcitrate(3-) + CoA + H+ in the cytosol. 2-Methylcitrate Synthase (EC 2.3.3.5), encoded by (WP_001285925.1 or BD55_RS03280) or BD55_RS27290.
- 2-methylcitrate(3-) → (Z)-but-2-ene-1,2,3-tricarboxylate + H2O in the cytosol. 2-methylcitrate dehydratase (EC 4.2.1.79), encoded by BD55_RS03285 or WP_001275861.1.
- (Z)-but-2-ene-1,2,3-tricarboxylate + H2O → (2S,3R)-3-hydroxybutane-1,2,3-tricarboxylate in the cytosol. 2-methylisocitrate dehydratase (EC 4.2.1.99), no gene assigned.
- (2S,3R)-3-hydroxybutane-1,2,3-tricarboxylate ⇌ Pyruvate + Succinate in the cytosol. methylisocitrate lyase (EC 4.1.3.30), encoded by WP_000052197.1 or BD55_RS03275.
- Malonyl-CoA + Pyruvate ⇌ Acetyl-CoA + Oxaloacetate in the cytosol. Malonyl CoA pyruvate carboxytransferase, encoded by BD55_RS16970.
- (S)-methylmalonyl-CoA(5-) + Pyruvate ⇌ Oxaloacetate + Propanoyl-CoA in the cytosol. S 2 Methyl 3 oxopropanoyl CoA pyruvate carboxyltransferase, encoded by BD55_RS16970.
- phosphate + Propanoyl-CoA → CoA + Propanoyl phosphate in the cytosol. Phosphate acetyltransferase (EC 2.3.1.8), encoded by WP_000086722.1 or BD55_RS17740.
- ADP + Propanoyl phosphate ⇌ ATP + Propionate in the cytosol. Propionate kinase (EC 2.7.2.1), encoded by (WP_000095707.1 or BD55_RS17735 or BD55_RS22755) or (BD55_RS22755 or WP_001297162.1) or (BD55_RS22755 or WP_001297162.1).
- ATP + CoA + Propionate → ADP + phosphate + Propanoyl-CoA in the cytosol. Acetate Coenzyme A Ligase (ADP-Forming) (EC 6.2.1.13), encoded by (BD55_RS27650 or WP_000078239.1) and BD55_RS03290.
- ATP + CoA + Propionate → AMP + Propanoyl-CoA + Diphosphate in the cytosol. Acetyl Coenzyme A Synthase (Propionate) (EC 6.2.1.17), encoded by BD55_RS03290.
- 3-hydroxypropionate + NAD+ ⇌ H+ + 3-oxopropanoate + NADH in the cytosol. 3-Hydroxypropionate Dehydrogenase (EC 1.1.1.59), encoded by BD55_RS12310.
- CoA + 3-oxopropanoate + NADP+ ⇌ H+ + Malonyl-CoA + NADPH in the cytosol. 3-Oxopropanoate:NADP+ oxidoreductase (decarboxylating, CoA-acetylating), encoded by WP_000799956.1 or WP_001289165.1 or BD55_RS24280.
- Acetoacetate + ATP + CoA → Acetoacetyl-CoA + AMP + Diphosphate in the cytosol. Acetoacetyl Coenzyme A:Acetate Coa-Transferase (EC 6.2.1.16), encoded by unknown gene and (WP_000758422.1 or BD55_RS13800).
- Succinyl-CoA ⇌ (R)-methylmalonyl-CoA(5-) in the cytosol. Methylmalonyl-CoA mutase (EC 5.4.99.2), encoded by WP_000073248.1 or BD55_RS21605.

Genes: BD55_RS26755, BD55_RS12310, WP_000758422.1, BD55_RS13800, BD55_RS27650, WP_000078239.1, BD55_RS03290, WP_001281376.1, BD55_RS16970, BD55_RS03285, WP_001275861.1, WP_000052197.1, BD55_RS03275, WP_001285925.1, BD55_RS03280, BD55_RS27290, WP_000073248.1, BD55_RS21605, WP_000799956.1, WP_001289165.1, BD55_RS24280, BD55_RS06405, BD55_RS27145, BD55_RS22750, WP_000095707.1, BD55_RS17735, BD55_RS22755, WP_001297162.1, WP_000086722.1, BD55_RS17740

Subsystem: Propanoate metabolism